A KEGG organism pathway
Organism: Halapricum desulfuricans (Prokaryotes > Archaea > Methanobacteriota > Halapricum)
The steps and any description are KEGG's general ones. This genome's genes are matched to them by orthology.

Reaction sequence 1
1. Pyruvate => (S)-2-Acetolactate. (S)-2-Acetolactate + CO2 <=> 2 Pyruvate (R00226, EC 2.2.1.6). Catalysed by acetolactate synthase I/II/III large subunit: ilvB (HSR122_2404), ilvB2 (HSR122_2512); acetolactate synthase I/III small subunit: ilvH (HSR122_2405).
2. (S)-2-Acetolactate <=> 3-Hydroxy-3-methyl-2-oxobutanoic acid (R05071, EC 1.1.1.86). Catalysed by ketol-acid reductoisomerase: ilvC (HSR122_2406).
3. 3-Hydroxy-3-methyl-2-oxobutanoic acid => (R)-2,3-Dihydroxy-3-methylbutanoate. (R)-2,3-Dihydroxy-3-methylbutanoate + NADP+ <=> 3-Hydroxy-3-methyl-2-oxobutanoic acid + NADPH + H+ (R04440, EC 1.1.1.86). Catalysed by ketol-acid reductoisomerase: ilvC.
- Alternative to steps 2-3: (S)-2-Acetolactate => (R)-2,3-Dihydroxy-3-methylbutanoate. (R)-2,3-Dihydroxy-3-methylbutanoate + NADP+ <=> (S)-2-Acetolactate + NADPH + H+ (R04439, EC 1.1.1.86). Catalysed by ketol-acid reductoisomerase: ilvC.
4. (R)-2,3-Dihydroxy-3-methylbutanoate => 3-Methyl-2-oxobutanoic acid. (R)-2,3-Dihydroxy-3-methylbutanoate <=> 3-Methyl-2-oxobutanoic acid + H2O (R04441, EC 4.2.1.9). Catalysed by dihydroxy-acid dehydratase: ilvD (HSR122_1254), ilvD2 (HSR122_2066).
5. 3-Methyl-2-oxobutanoic acid <=> L-Valine. L-Valine + 2-Oxoglutarate <=> 3-Methyl-2-oxobutanoic acid + L-Glutamate (R01214, EC 2.6.1.42). Catalysed by branched-chain amino acid aminotransferase: ilvE (HSR122_1035), ilvE2 (HSR122_2307).
6. New starting compound: 2-Oxobutanoate => (S)-2-Aceto-2-hydroxybutanoate. Pyruvate + 2-Oxobutanoate <=> (S)-2-Aceto-2-hydroxybutanoate + CO2 (R08648, EC 2.2.1.6). Catalysed by acetolactate synthase I/II/III large subunit: ilvB, ilvB2; acetolactate synthase I/III small subunit: ilvH.
7. (S)-2-Aceto-2-hydroxybutanoate <=> (R)-3-Hydroxy-3-methyl-2-oxopentanoate (R05069, EC 1.1.1.86). Catalysed by ketol-acid reductoisomerase: ilvC.
8. (R)-3-Hydroxy-3-methyl-2-oxopentanoate => (R)-2,3-Dihydroxy-3-methylpentanoate. (R)-2,3-Dihydroxy-3-methylpentanoate + NADP+ <=> (R)-3-Hydroxy-3-methyl-2-oxopentanoate + NADPH + H+ (R05068, EC 1.1.1.86). Catalysed by ketol-acid reductoisomerase: ilvC.
9. (R)-2,3-Dihydroxy-3-methylpentanoate => (S)-3-Methyl-2-oxopentanoic acid. (R)-2,3-Dihydroxy-3-methylpentanoate <=> (S)-3-Methyl-2-oxopentanoic acid + H2O (R05070, EC 4.2.1.9). Catalysed by dihydroxy-acid dehydratase: ilvD, ilvD2.
10. (S)-3-Methyl-2-oxopentanoic acid <=> L-Isoleucine. L-Isoleucine + 2-Oxoglutarate <=> (S)-3-Methyl-2-oxopentanoic acid + L-Glutamate (R02199, EC 2.6.1.42). Catalysed by branched-chain amino acid aminotransferase: ilvE, ilvE2.

Reaction sequence 2
1. Oxaloacetate + Acetyl-CoA => Citrate. Citrate + CoA <=> Acetyl-CoA + H2O + Oxaloacetate (R00351, EC 2.3.3.1, 2.3.3.5). Catalysed by citrate synthase: gltA2 (HSR122_1961); 2-methylcitrate synthase: gltA (HSR122_0280).
2. Citrate => Isocitrate. Citrate <=> cis-Aconitate + H2O (R01325, EC 4.2.1.3). Catalysed by aconitate hydratase A / 2-methylisocitrate dehydratase: acnA (HSR122_2516). Then: Isocitrate <=> cis-Aconitate + H2O (R01900, EC 4.2.1.3). Catalysed by aconitate hydratase A / 2-methylisocitrate dehydratase: acnA. Alternatively: Citrate <=> Isocitrate (R01324, EC 4.2.1.3). Catalysed by aconitate hydratase A / 2-methylisocitrate dehydratase: acnA.
3. Isocitrate => 2-Oxoglutarate. Isocitrate + NADP+ <=> Oxalosuccinate + NADPH + H+ (R01899, EC 1.1.1.42). Catalysed by isocitrate dehydrogenase: icd (HSR122_2035). Then: Oxalosuccinate <=> 2-Oxoglutarate + CO2 (R00268, EC 1.1.1.42). Catalysed by isocitrate dehydrogenase: icd. Alternatively: Isocitrate + NADP+ <=> 2-Oxoglutarate + CO2 + NADPH + H+ (R00267, EC 1.1.1.42). Catalysed by isocitrate dehydrogenase: icd.

Reaction sequence 3
1. L-Glutamate => LysW-L-glutamate. L-Glutamate + alpha-Aminoadipate carrier protein LysW + ATP <=> LysW-L-glutamate + ADP + Orthophosphate (R10929, EC 6.3.2.60). Catalysed by glutamate---[amino group carrier protein] ligase: rimK2 (HSR122_1705).
2. LysW-L-glutamate => LysW-L-glutamyl 5-phosphate. LysW-L-glutamate + ATP <=> LysW-L-glutamyl 5-phosphate + ADP (R10930, EC 2.7.2.19). Catalysed by [amino group carrier protein]-L-2-aminoadipate/L-glutamate 6-kinase: argB (HSR122_1703).
3. LysW-L-glutamyl 5-phosphate => LysW-L-glutamate 5-semialdehyde. LysW-L-glutamyl 5-phosphate + NADPH + H+ <=> LysW-L-glutamate 5-semialdehyde + NADP+ + Orthophosphate (R10931, EC 1.2.1.106). Catalysed by [amino group carrier protein]-6-phospho-L-2-aminoadipate/5-phospho-L-glutamate reductase: argC (HSR122_1704).
4. LysW-L-glutamate 5-semialdehyde => LysW-L-ornithine. LysW-L-glutamate 5-semialdehyde + L-Glutamate <=> LysW-L-ornithine + 2-Oxoglutarate (R10932, EC 2.6.1.-). Catalysed by [amino-group carrier protein]-gamma-(L-lysyl/L-ornithyl)-L-glutamate aminotransferase: argD (HSR122_1702).
5. LysW-L-ornithine => L-Ornithine. LysW-L-ornithine + H2O <=> L-Ornithine + alpha-Aminoadipate carrier protein LysW (R10933, EC 3.5.1.132). Catalysed by [amino group carrier protein]-lysine/ornithine hydrolase: argE (HSR122_1701).

Reaction sequence 4
1. Pyruvate => (R)-2-Methylmalate. Acetyl-CoA + Pyruvate + H2O <=> (R)-2-Methylmalate + CoA (R07399, EC 2.3.3.21). Catalysed by (R)-citramalate synthase: leuA2 (HSR122_3063).
2. (R)-2-Methylmalate => 2-Methylmaleate. (R)-2-Methylmalate <=> 2-Methylmaleate + H2O (R03896, EC 4.2.1.35). Catalysed by 3-isopropylmalate/(R)-2-methylmalate dehydratase large subunit: leuC (HSR122_2407); 3-isopropylmalate/(R)-2-methylmalate dehydratase small subunit: leuD (HSR122_2408).
3. 2-Methylmaleate => D-erythro-3-Methylmalate. 2-Methylmaleate + H2O <=> D-erythro-3-Methylmalate (R03898, EC 4.2.1.35). Catalysed by 3-isopropylmalate/(R)-2-methylmalate dehydratase large subunit: leuC; 3-isopropylmalate/(R)-2-methylmalate dehydratase small subunit: leuD.
4. D-erythro-3-Methylmalate => 2-Oxobutanoate. 2-Oxobutanoate + CO2 + NADH + H+ <=> D-erythro-3-Methylmalate + NAD+ (R00994, EC 1.1.1.85). Catalysed by 3-isopropylmalate dehydrogenase: leuB (HSR122_0871).

Reaction sequence 5
1. 3-Methyl-2-oxobutanoic acid + Acetyl-CoA => alpha-Isopropylmalate. alpha-Isopropylmalate + CoA <=> Acetyl-CoA + 3-Methyl-2-oxobutanoic acid + H2O (R01213, EC 2.3.3.13). Catalysed by 2-isopropylmalate synthase: leuA (HSR122_2402).
2. alpha-Isopropylmalate => (2R,3S)-3-Isopropylmalate. alpha-Isopropylmalate <=> 2-Isopropylmaleate + H2O (R03968, EC 4.2.1.33). Catalysed by 3-isopropylmalate/(R)-2-methylmalate dehydratase large subunit: leuC; 3-isopropylmalate/(R)-2-methylmalate dehydratase small subunit: leuD. Then: (2R,3S)-3-Isopropylmalate <=> 2-Isopropylmaleate + H2O (R04001, EC 4.2.1.33). Catalysed by 3-isopropylmalate/(R)-2-methylmalate dehydratase large subunit: leuC; 3-isopropylmalate/(R)-2-methylmalate dehydratase small subunit: leuD.
3. (2R,3S)-3-Isopropylmalate => 4-Methyl-2-oxopentanoate. (2R,3S)-3-Isopropylmalate + NAD+ <=> (2S)-2-Isopropyl-3-oxosuccinate + NADH + H+ (R04426, EC 1.1.1.85). Catalysed by 3-isopropylmalate dehydrogenase: leuB. Then: 4-Methyl-2-oxopentanoate + CO2 <=> (2S)-2-Isopropyl-3-oxosuccinate (R01652). Non-enzymatic.

Reaction sequence 6 (genes listed for only part of it)
1. L-2-Aminoadipate => LysW-gamma-L-alpha-aminoadipate. Reaction R09775. No gene is listed for this step.
2. LysW-gamma-L-alpha-aminoadipate => LysW-gamma-L-alpha-aminoadipyl 6-phosphate. LysW-gamma-L-alpha-aminoadipate + ATP <=> LysW-gamma-L-alpha-aminoadipyl 6-phosphate + ADP (R09776, EC 2.7.2.17). Catalysed by [amino group carrier protein]-L-2-aminoadipate/L-glutamate 6-kinase: argB.
3. LysW-gamma-L-alpha-aminoadipyl 6-phosphate => LysW-gamma-L-alpha-aminoadipate 6-semialdehyde. LysW-gamma-L-alpha-aminoadipyl 6-phosphate + NADPH + H+ <=> LysW-gamma-L-alpha-aminoadipate 6-semialdehyde + NADP+ + Orthophosphate (R09777, EC 1.2.1.103). Catalysed by [amino group carrier protein]-6-phospho-L-2-aminoadipate/5-phospho-L-glutamate reductase: argC.
4. LysW-gamma-L-alpha-aminoadipate 6-semialdehyde => LysW-gamma-L-lysine. LysW-gamma-L-alpha-aminoadipate 6-semialdehyde + L-Glutamate <=> LysW-gamma-L-lysine + 2-Oxoglutarate (R09778, EC 2.6.1.118). Catalysed by [amino-group carrier protein]-gamma-(L-lysyl/L-ornithyl)-L-glutamate aminotransferase: argD.
5. LysW-gamma-L-lysine => L-Lysine. LysW-gamma-L-lysine + H2O <=> L-Lysine + alpha-Aminoadipate carrier protein LysW (R09779, EC 3.5.1.130). Catalysed by [amino group carrier protein]-lysine/ornithine hydrolase: argE.

Further reactions
- L-Aspartate => 4-Phospho-L-aspartate. ATP + L-Aspartate <=> ADP + 4-Phospho-L-aspartate (R00480, EC 2.7.2.4). Catalysed by aspartate kinase: lysC (HSR122_2619).
- 4-Phospho-L-aspartate => L-Aspartate 4-semialdehyde. L-Aspartate 4-semialdehyde + Orthophosphate + NADP+ <=> 4-Phospho-L-aspartate + NADPH + H+ (R02291, EC 1.2.1.11). Catalysed by aspartate-semialdehyde dehydrogenase: asd (HSR122_1305).
- Links 2-Oxoglutarate + L-Phenylalanine and L-Glutamate + Phenylpyruvate. L-Phenylalanine + 2-Oxoglutarate <=> Phenylpyruvate + L-Glutamate (R00694, EC 2.6.1.1). Catalysed by aspartate aminotransferase: HSR122_0410, HSR122_1146.
- Links 2-Oxoglutarate + L-Tyrosine and L-Glutamate + 3-(4-Hydroxyphenyl)pyruvate. L-Tyrosine + 2-Oxoglutarate <=> 3-(4-Hydroxyphenyl)pyruvate + L-Glutamate (R00734, EC 2.6.1.1). Catalysed by aspartate aminotransferase: HSR122_0410, HSR122_1146.
- 2-Oxoglutarate => Succinyl-CoA. 2 Reduced ferredoxin + Succinyl-CoA + CO2 + 2 H+ <=> 2 Oxidized ferredoxin + 2-Oxoglutarate + CoA (R01197, EC 1.2.7.11, 1.2.7.3). Catalysed by 2-oxoglutarate/2-oxoacid ferredoxin oxidoreductase subunit alpha: porA3 (HSR122_2700); 2-oxoglutarate/2-oxoacid ferredoxin oxidoreductase subunit beta: porB3 (HSR122_2701).
- 2-Oxoglutarate => Succinyl-CoA. 2-Oxoglutarate + CoA + NAD+ <=> Succinyl-CoA + CO2 + NADH + H+ (R08549, EC 1.2.1.105). Catalysed by dihydrolipoyl dehydrogenase: aceF (HSR122_0531).
- 2-Oxoadipate => Glutaryl-CoA. 2-Oxoadipate + CoA + NAD+ <=> Glutaryl-CoA + CO2 + NADH + H+ (R01933, EC 1.2.1.-). Catalysed by dihydrolipoyl dehydrogenase: aceF.
- Pyruvate => Acetyl-CoA. Pyruvate + CoA + NAD+ <=> Acetyl-CoA + CO2 + NADH + H+ (R00209, EC 1.2.1.104). Catalysed by dihydrolipoyl dehydrogenase: aceF.
- Pyruvate => Acetyl-CoA. 2 Reduced ferredoxin + Acetyl-CoA + CO2 + 2 H+ <=> 2 Oxidized ferredoxin + Pyruvate + CoA (R01196, EC 1.2.7.1, 1.2.7.11). Catalysed by pyruvate ferredoxin oxidoreductase alpha subunit: porA (HSR122_0854), porA2 (HSR122_2320); pyruvate ferredoxin oxidoreductase beta subunit: porB (HSR122_0853), porB2 (HSR122_2319); pyruvate ferredoxin oxidoreductase delta subunit: porD (HSR122_0855); pyruvate ferredoxin oxidoreductase gamma subunit: porG (HSR122_0856); 2-oxoglutarate/2-oxoacid ferredoxin oxidoreductase subunit alpha: porA3; 2-oxoglutarate/2-oxoacid ferredoxin oxidoreductase subunit beta: porB3.
- 3-Methyl-2-oxobutanoic acid => 2-Methylpropanoyl-CoA. 3-Methyl-2-oxobutanoic acid + CoA + NAD+ <=> 2-Methylpropanoyl-CoA + CO2 + NADH + H+ (R01210, EC 1.2.1.25). Catalysed by dihydrolipoyl dehydrogenase: aceF.
- 2-Oxobutanoate => Propanoyl-CoA. 2 Oxidized ferredoxin + 2-Oxobutanoate + CoA <=> 2 Reduced ferredoxin + Propanoyl-CoA + CO2 + 2 H+ (R01199, EC 1.2.7.1). Catalysed by pyruvate ferredoxin oxidoreductase alpha subunit: porA, porA2; pyruvate ferredoxin oxidoreductase beta subunit: porB, porB2; pyruvate ferredoxin oxidoreductase delta subunit: porD; pyruvate ferredoxin oxidoreductase gamma subunit: porG.
- 2-Oxobutanoate <=> (S)-2-Aminobutanoate. (S)-2-Aminobutanoate + 2-Oxoglutarate <=> 2-Oxobutanoate + L-Glutamate (R10991, EC 2.6.1.42). Catalysed by branched-chain amino acid aminotransferase: ilvE, ilvE2.
- (S)-3-Methyl-2-oxopentanoic acid => (S)-2-Methylbutanoyl-CoA. (S)-3-Methyl-2-oxopentanoic acid + CoA + NAD+ <=> (S)-2-Methylbutanoyl-CoA + CO2 + NADH + H+ (R03171, EC 1.2.1.25). Catalysed by dihydrolipoyl dehydrogenase: aceF.
- Oxaloacetate <=> L-Aspartate. L-Aspartate + 2-Oxoglutarate <=> Oxaloacetate + L-Glutamate (R00355, EC 2.6.1.1). Catalysed by aspartate aminotransferase: HSR122_0410, HSR122_1146.
- alpha-Isopropylmalate => (2R,3S)-3-Isopropylmalate. (2R,3S)-3-Isopropylmalate <=> alpha-Isopropylmalate (R10170, EC 4.2.1.33). Catalysed by 3-isopropylmalate/(R)-2-methylmalate dehydratase large subunit: leuC; 3-isopropylmalate/(R)-2-methylmalate dehydratase small subunit: leuD.
- (2R,3S)-3-Isopropylmalate => 4-Methyl-2-oxopentanoate. (2R,3S)-3-Isopropylmalate + NAD+ <=> 4-Methyl-2-oxopentanoate + CO2 + NADH + H+ (R10052, EC 1.1.1.85). Catalysed by 3-isopropylmalate dehydrogenase: leuB.
- 4-Methyl-2-oxopentanoate <=> L-Leucine. L-Leucine + 2-Oxoglutarate <=> 4-Methyl-2-oxopentanoate + L-Glutamate (R01090, EC 2.6.1.42). Catalysed by branched-chain amino acid aminotransferase: ilvE, ilvE2.
- 4-Methyl-2-oxopentanoate => 3-Methylbutanoyl-CoA. 4-Methyl-2-oxopentanoate + CoA + NAD+ <=> 3-Methylbutanoyl-CoA + CO2 + NADH + H+ (R01651, EC 1.2.1.25). Catalysed by dihydrolipoyl dehydrogenase: aceF.
- 2-(2'-Methylthio)ethylmalic acid <=> 3-(2'-Methylthio)ethylmalic acid (R08620, EC 4.2.1.170). Catalysed by 3-isopropylmalate/(R)-2-methylmalate dehydratase large subunit: leuC.
- Links 2-Oxo-5-methylthiopentanoic acid and Homomethionine. 2-Oxo-5-methylthiopentanoic acid + L-Amino acid <=> Homomethionine + 2-Oxo acid (R08622, EC 2.6.1.-). Catalysed by branched-chain amino acid aminotransferase: ilvE, ilvE2.
- 2-(3'-Methylthio)propylmalic acid <=> 3-(3'-Methylthio)propylmalic acid (R08624, EC 4.2.1.170). Catalysed by 3-isopropylmalate/(R)-2-methylmalate dehydratase large subunit: leuC.
- Links 2-Oxo-6-methylthiohexanoic acid and Dihomomethionine. 2-Oxo-6-methylthiohexanoic acid + L-Amino acid <=> Dihomomethionine + 2-Oxo acid (R08626, EC 2.6.1.-). Catalysed by branched-chain amino acid aminotransferase: ilvE, ilvE2.
- 2-(4'-Methylthio)butylmalic acid <=> 3-(4'-Methylthio)butylmalic acid (R08628, EC 4.2.1.170). Catalysed by 3-isopropylmalate/(R)-2-methylmalate dehydratase large subunit: leuC.
- 2-(5'-Methylthio)pentylmalic acid <=> 3-(5'-Methylthio)pentylmalic acid (R08634, EC 4.2.1.170). Catalysed by 3-isopropylmalate/(R)-2-methylmalate dehydratase large subunit: leuC.
- 2-(6'-Methylthio)hexylmalic acid <=> 3-(6'-Methylthio)hexylmalic acid (R08641, EC 4.2.1.170). Catalysed by 3-isopropylmalate/(R)-2-methylmalate dehydratase large subunit: leuC.
- 2-(7'-Methylthio)heptylmalic acid <=> 3-(7'-Methylthio)heptylmalic acid (R08645, EC 4.2.1.170). Catalysed by 3-isopropylmalate/(R)-2-methylmalate dehydratase large subunit: leuC.

Name of this pathway: 2-Oxocarboxylic acid metabolism - Halapricum desulfuricans
KEGG pathway hds01210
Class: Pathway map

2-Oxocarboxylic acids, also called 2-oxo acids and alpha-keto acids, are the most elementary set of metabolites that includes pyruvate (2-oxopropanoate), 2-oxobutanoate, oxaloacetate (2-oxosuccinate) and 2-oxoglutarate. This diagram illustrates the architecture of chain extension and modification reaction modules for 2-oxocarboxylic acids. The chain extension module RM001 is a tricarboxylic pathway where acetyl-CoA derived carbon is used to extend the chain length by one. The chain modification modules RM002 (including RM032) and RM033, together with a reductive amination step (RC00006 or RC00036), generate basic and branched-chain amino acids, respectively. The modification module RM030 is used in the biosynthesis of glucosinolates, a class of plant secondary metabolites, for conversion to oxime followed by addition of thio-glucose moiety. Furthermore, the chain extension from 2-oxoadipate to 2-oxosuberate is followed by coenzyme B biosynthesis in methonogenic archaea.

Modules complete in this genome
- Valine/isoleucine biosynthesis, pyruvate => valine / 2-oxobutanoate => isoleucine (M00019)
- Citrate cycle, first carbon oxidation, oxaloacetate => 2-oxoglutarate (M00010)
- Ornithine biosynthesis, mediated by LysW, glutamate => ornithine (M00763)
- Isoleucine biosynthesis, pyruvate => 2-oxobutanoate (M00535)
- Leucine biosynthesis, 2-oxoisovalerate => 2-oxoisocaproate (M00432)
- Pyruvate oxidation, pyruvate => acetyl-CoA (M00307)
